PWY-581, PWY-601, CAMALEXIN-SYN in an organism or community that the file does not name
Subsystem of Generated from BioCyc Pathway/Genome Database (bernardnguyen/RetSynth), a genome-scale metabolic model of an organism or community that the file does not name. It holds 4 reactions and 3 genes.

1. CYP79B1 (RXN-12061), EC 1.14.13.-
   L-tryptophan + oxygen + NADPH → N-hydroxy-L-tryptophan + NADP+ + H2O  (CCO-CYTOSOL)
   Genes: (G-44036) or (AT2G22330) or (AT4G39950)

2. CYP79B1 (RXN-12062)
   N-hydroxy-L-tryptophan + oxygen + NADPH + H+ → N,N-dihydroxy-L-tryptophan + NADP+ + H2O  (CCO-CYTOSOL)
   Genes: (AT2G22330) or (AT4G39950)

3. L-tryptophan,NADPH:oxygen oxidoreductase (N-hydroxylating) (RXN-12063)
   H+ + N,N-dihydroxy-L-tryptophan → (E)-indol-3-ylacetaldoxime + CO2 + H2O  (CCO-CYTOSOL)
   Genes: (AT4G39950) or (AT2G22330)

4. indol-3-ylacetaldoxime isomerase (RXN-12064)
   (E)-indol-3-ylacetaldoxime → (Z)-indol-3-ylacetaldoxime  (CCO-CYTOSOL)